Cardiolipin Biosynthesis CL(18:4(6Z,9Z,12Z,15Z)/20:2(11Z,14Z)/18:1(9Z)/18:0) (SMP0329452)

Organism: Mus musculus
Category: Metabolite Pathway / Metabolic

Summary:
Cardiolipin (CL) is an important component of the inner mitochondrial membrane where it constitutes about 20% of the total lipid composition. It is essential for the optimal function of numerous enzymes that are involved in mitochondrial energy metabolism (Wikipedia). Cardiolipin biosynthesis occurs mainly in the mitochondria, but there also exists an alternative synthesis route for CDP-diacylglycerol that takes place in the endoplasmic reticulum. This second route may supplement this pathway. All membrane-localized enzymes are coloured dark green in the image. First, dihydroxyacetone phosphate (or glycerone phosphate) from glycolysis is used by the cytosolic enzyme glycerol-3-phosphate dehydrogenase [NAD(+)] to synthesize sn-glycerol 3-phosphate. Second, the mitochondrial outer membrane enzyme glycerol-3-phosphate acyltransferase esterifies an acyl-group to the sn-1 position of sn-glycerol 3-phosphate to form 1-acyl-sn-glycerol 3-phosphate (lysophosphatidic acid or LPA). Third, the enzyme 1-acyl-sn-glycerol-3-phosphate acyltransferase converts LPA into phosphatidic acid (PA or 1,2-diacyl-sn-glycerol 3-phosphate) by esterifying an acyl-group to the sn-2 position of the glycerol backbone. PA is then transferred to the inner mitochondrial membrane to continue cardiolipin synthesis. Fourth, magnesium-dependent phosphatidate cytidylyltransferase catalyzes the conversion of PA into CDP-diacylglycerol. Fifth, CDP-diacylglycerol--glycerol-3-phosphate 3-phosphatidyltransferase synthesizes phosphatidylglycerophosphate (PGP). Sixth, phosphatidylglycerophosphatase and protein-tyrosine phosphatase dephosphorylates PGP to form phosphatidylglycerol (PG). Last, cardiolipin synthase catalyzes the synthesis of cardiolipin by transferring a phosphatidyl group from a second CDP-diacylglycerol to PG. It requires a divalent metal cation cofactor.

References:
PMID 3027100, PMID 3755721, PMID 3015943, PMID 1721057, PMID 16682971, PMID 16141072